One subsystem of AGORA2 Treponema denticola ATCC 33521, a genome-scale metabolic model of Treponema denticola ATCC 33521, version 2.01: 7 reactions and 4 genes.

1. acyl-carrier protein synthase, EC 2.7.8.7
   apoprotein + Coenzyme A -> acyl carrier protein + proton + adenosine 3,5-bismonophosphate(4-)  (cytosol)
   Genes: HMPREF9735_RS06135

2. 2 dehydropantoate 2 reductase, EC 1.1.1.169
   2-Dehydropantoate + proton + Nicotinamide adenine dinucleotide phosphate - reduced <-> Nicotinamide adenine dinucleotide phosphate + (R)-Pantoate  (cytosol)
   Genes: HMPREF9735_RS12725

3. Pantothenate Kinase, EC 2.7.1.33
   ATP + (R)-Pantothenate -> D-4-Phosphopantothenate + ADP + proton  (cytosol)

4. Phosphopantothenate-Cysteine Ligase, EC 6.3.2.-, 6.3.2.5
   D-4-Phosphopantothenate + ATP + L-cysteine -> N-((R)-4-Phosphopantothenoyl)-L-cysteine + AMP + proton + Diphosphate  (cytosol)

5. Phosphopantothenoylcysteine Decarboxylase, EC 4.1.1.36
   N-((R)-4-Phosphopantothenoyl)-L-cysteine + proton -> Carbon dioxide + Pantetheine 4-phosphate  (cytosol)

6. Phosphopantetheine Adenylyltransferase (Ec 2.7.7.3)
   ATP + proton + Pantetheine 4-phosphate -> Dephospho-CoA + Diphosphate  (cytosol)
   Genes: HMPREF9735_RS08345

7. Dephospho Coenzyme A Kinase, EC 2.7.1.24
   ATP + Dephospho-CoA -> ADP + Coenzyme A + proton  (cytosol)
   Genes: HMPREF9735_RS07085

Genes: HMPREF9735_RS06135, HMPREF9735_RS07085, HMPREF9735_RS12725, HMPREF9735_RS08345

Subsystem: CoA synthesis